Tyrosine metabolism in Klebsiella pneumoniae subsp pneumoniae KPNIH7
Subsystem of AGORA2 Klebsiella pneumoniae subsp pneumoniae KPNIH7, a genome-scale metabolic model of Klebsiella pneumoniae subsp pneumoniae KPNIH7, version 2.01. It holds 22 reactions and 58 genes.
Reactions are grouped by the subsystem they have in other AGORA2 strains.

reaction | equation | compartment | EC | gene rule | PMID
3, 4-Dihydroxyphenylethyleneglycol:NAD+ Oxidoreductase | 3,4-Dihydroxymandelaldehyde + H+ + NADH ⇌ 3,4-Dihydroxyphenylethyleneglycol + NAD+ | cytoplasm | 1.1.1.1 | KPNIH7_RS06890 or KPNIH7_RS0128010 or KPNIH7_RS13935 or WP_004151427.1 or KPNIH7_RS04215 or WP_004151164.1 or WP_002904422.1 or WP_002901714.1 or WP_002886990.1 or KPNIH7_RS14600 or KPNIH7_RS18235 or WP_004151585.1 or WP_002901258.1 or KPNIH7_RS21695 | -
3-Hydroxyphenylacetate,NADH:oxygen oxidoreductase (3-hydroxylating) | 3-Hydroxyphenylacetate + H+ + NADH + O2 → (3,4-dihydroxyphenyl)acetate + H2O + NAD+ | cytoplasm | 1.14.13.3 | WP_002887467.1 or KPNIH7_RS05045 | -
3,4-dihydroxyphenylacetate 2,3-dioxygenase | (3,4-dihydroxyphenyl)acetate + O2 → 5-Carboxymethyl-2-hydroxymuconate semialdehyde + H+ | cytoplasm | 1.13.11.15 | KPNIH7_RS05015 or WP_002887492.1 or WP_002887492.1 or KPNIH7_RS05015 | -
4 carboxy 2 hydroxymuconate 6 semialdehyde dehydrogenase | 5-Carboxymethyl-2-hydroxymuconate semialdehyde + H2O + NAD+ → 5-Carboxymethyl-2-hydroxymuconate + 2 H+ + NADH | cytoplasm | 1.1.1.312 | KPNIH7_RS05010 or WP_002887494.1 | -
5 carboxymethyl 2 hydroxymuconate delta isomerase | 5-Carboxymethyl-2-hydroxymuconate ⇌ 5-Carboxy-2-oxohept-3-enedioate | cytoplasm | 5.3.3.10 | KPNIH7_RS05020 | -
5 carboxy 2 oxohept 3 enedioate decarboxylation | 5-Carboxy-2-oxohept-3-enedioate + H+ → 2-Hydroxyhepta-2-4-dienedioate + CO2 | cytoplasm | 4.1.1.68 | KPNIH7_RS05005 or KPNIH7_RS05000 | -
2-hydroxyhepta-2,4-diene-1,7-dioate isomerase | 2-Hydroxyhepta-2-4-dienedioate ⇌ 2-Oxohept-3-ene-1,7-dioate | cytoplasm | 4.1.1.68 | KPNIH7_RS05005 or WP_002887498.1 or WP_002887500.1 or KPNIH7_RS05000 | -
2-oxo-hept-3-ene-1,7-dioate hydratase | 2-Oxohept-3-ene-1,7-dioate + H2O → 2,4-Dihydroxyhept-2-enedioate | cytoplasm | 4.2.1.- | KPNIH7_RS05025 or WP_002887487.1 | -
2,4-dihydroxyhept-2-ene-1,7-dioic acid aldolase | 2,4-Dihydroxyhept-2-enedioate → Pyruvate + Succinic semialdehyde | cytoplasm | 4.1.2.52 | KPNIH7_RS05030 | -
Dopachrome Tautomerase | L-dopachromate ⇌ 5,6-dihydroxyindole-2-carboxylate | cytoplasm | 5.3.3.12 | KPNIH7_RS06770 | -
Arogenate dehydrogenase (NAD+) | L-Arogenate + NAD+ ⇌ CO2 + NADH + L-tyrosine | cytoplasm | 1.3.1.43 | 1094167.3.342_10_23.peg | -
2-iminoacetate synthase | S-Adenosyl-L-methionine + NADPH + L-tyrosine ⇌ 5-Deoxyadenosine + H+ + Iminoglycine + L-methionine + NADP+ + p-Cresol | cytoplasm | - | 1094167.3.4925.peg | -
Tyrosine Transaminase | 2-Oxoglutarate + L-tyrosine ⇌ 3-(4-hydroxyphenyl)pyruvate + L-glutamate | cytoplasm | 2.6.1.1, 2.6.1.5, 2.6.1.57, 2.6.1.9 | 1094167.3.104_21.peg or 1094167.3.122_21.peg or 1094167.3.1284_21.peg or 1094167.3.1285_21.peg or 1094167.3.1628_16.peg or 1094167.3.1632_21.peg or 1094167.3.2949_21.peg or 1094167.3.3400_16.peg or 1094167.3.449_21.peg or 1094167.3.5298_20.peg or 1094167.3.5360_21.peg or 1094167.3.5361_21.peg or 1094167.3.918_21.peg | -
4-Hydroxyphenylpyruvate:Oxygen Oxidoreductase | 3-(4-hydroxyphenyl)pyruvate + O2 → CO2 + homogentisate | cytoplasm | 1.13.11.27 | KPNIH7_RS14250 or WP_004151843.1 or KPNIH7_RS14250 or WP_004151843.1 | -
4-Hydroxyphenylpyruvate:oxygen oxidoreductase (decarboxylating) | 2 3-(4-hydroxyphenyl)pyruvate + O2 → 2 4-hydroxyphenylacetate + 2 CO2 | cytoplasm | - | WP_002896406.1 | -
4-hydroxyphenylacetate,nadh[c]:oxygen oxidoreductase (3-hydroxylating) | 4-hydroxyphenylacetate + H+ + NADH + O2 → (3,4-dihydroxyphenyl)acetate + H2O + NAD+ | cytoplasm | 1.14.13.3 | KPNIH7_RS05045 or WP_002887467.1 | -
3-Maleylpyruvate cis-trans-isomerase | Maleylpyruvate ⇌ 3-Fumarylpyruvate | cytoplasm | - | WP_002891856.1 or WP_002920140.1 | -
prephenate dehydrogenase | NAD+ + Prephenate → 3-(4-hydroxyphenyl)pyruvate + CO2 + NADH | cytoplasm | 1.3.1.12 | 1094167.3.342_10_23.peg | -
PrephenateNADP+ oxidoreductase(decarboxylating) | NADP+ + Prephenate → 3-(4-hydroxyphenyl)pyruvate + CO2 + NADPH | cytoplasm | 1.3.1.13 | KPNIH7_RS25920 | -
ATP:[protein]-L-tyrosine O-phosphotransferase (receptor-type) | ATP + H+ + Protein tyrosine ⇌ Protein Tyrosine Phosphate + ADP | cytoplasm | - | WP_004150925.1 or WP_002888340.1 or WP_002917727.1 or WP_002906026.1 or WP_004141189.1 or WP_004152838.1 | -
Catechol O-Methyltransferase | S-Adenosyl-L-methionine + Tyramine → N-methyltyraminium + S-Adenosyl-L-homocysteine + H+ | cytoplasm | 2.1.1.6 | KPNIH7_RS24510 | -
Tyramine:Oxygen Oxidoreductase (Deaminating) (Flavin-Containing) (Cytosol) | H2O + O2 + Tyramine → (4-hydroxyphenyl)acetaldehyde + Hydrogen peroxide + Ammonium | cytoplasm | 1.4.3.21, 1.4.3.4, 1.4.9.2, 1.4.99.4 | KPNIH7_RS19810 | -